One subsystem of Path2Models BMID000000141977, a genome-scale metabolic model of Xylella fastidiosa (strain 9a5c): 17 reactions and 11 genes.
The model assigns no subsystems; reactions are grouped by the KEGG pathway of their KEGG reaction, so a group may be only a fragment of its pathway. Arrows are two-way because the pipeline did not curate directions.

1. D-fructose-1,6-bisphosphate D-glyceraldehyde-3-phosphate-lyase (glycerone-phosphate-forming), EC 4.1.2.13
   D-fructofuranose 1,6-bisphosphate(4-) <=> D-glyceraldehyde 3-phosphate + glycerone phosphate  (intracellular)
   Genes: XF0826

2. D-glyceraldehyde-3-phosphate:NAD+ oxidoreductase (phosphorylating), EC 1.2.1.12, 1.2.1.13, 1.2.1.59
   H(+) + NADH(2-) + 3-phosphonato-D-glyceroyl phosphate(4-) <=> D-glyceraldehyde 3-phosphate + NAD(+) + phosphate  (intracellular)
   Genes: XF0457

3. D-glyceraldehyde-3-phosphate aldose-ketose-isomerase, EC 5.3.1.1
   glycerone phosphate <=> D-glyceraldehyde 3-phosphate  (intracellular)
   Genes: XF0303

4. Sedoheptulose-7-phosphate:D-glyceraldehyde-3-phosphate glycolaldehyde transferase, EC 2.2.1.1
   sedoheptulose 7-phosphate(2-) + D-glyceraldehyde 3-phosphate <=> D-xylulose 5-phosphate(2-) + D-ribose 5-phosphate  (intracellular)
   Genes: XF1936

5. D-ribose-5-phosphate aldose-ketose-isomerase, EC 5.3.1.20, 5.3.1.6
   D-ribulose 5-phosphate(2-) <=> D-ribose 5-phosphate  (intracellular)
   Genes: XF2015

6. D-Ribulose-5-phosphate 3-epimerase, EC 5.1.3.1
   D-xylulose 5-phosphate(2-) <=> D-ribulose 5-phosphate(2-)  (intracellular)
   Genes: XF0208

7. D-Fructose 6-phosphate:D-glyceraldehyde-3-phosphate glycolaldehyde transferase, EC 2.2.1.1
   D-xylulose 5-phosphate(2-) + D-erythrose 4-phosphate(2-) <=> D-glyceraldehyde 3-phosphate + beta-D-fructofuranose 6-phosphate(2-)  (intracellular)
   Genes: XF1936

8. D-glyceraldehyde-3-phosphate:NADP+ oxidoreductase (phosphorylating), EC 1.2.1.13, 1.2.1.59
   H(+) + 3-phosphonato-D-glyceroyl phosphate(4-) + NADPH <=> NADP(+) + D-glyceraldehyde 3-phosphate + phosphate  (intracellular)
   Genes: XF0457

9. (S)-Malate:NADP+ oxidoreductase(oxaloacetate-decarboxylating), EC 1.1.1.38, 1.1.1.39, 1.1.1.40, 4.1.1.3
   CO(2) + pyruvate + NADPH <=> NADP(+) + (S)-malate  (intracellular)
   Genes: XF0977

10. (S)-malate:NAD+ oxidoreductase, EC 1.1.1.299, 1.1.1.37, 1.1.1.38
   H(+) + NADH(2-) + oxaloacetate <=> NAD(+) + (S)-malate  (intracellular)
   Genes: XF1211

11. (S)-malate:NAD+ oxidoreductase (decarboxylating), EC 1.1.1.38, 1.1.1.39, 1.1.1.40, 4.1.1.3
   NAD(+) + (S)-malate <=> NADH(2-) + CO(2) + pyruvate  (intracellular)
   Genes: XF0977

12. L-Alanine:2-oxoglutarate aminotransferase, EC 2.6.1.2
   pyruvate + L-glutamate <=> 2-oxoglutarate + L-alanine zwitterion  (intracellular)
   Genes: XF2396

13. L-Aspartate:2-oxoglutarate aminotransferase, EC 2.6.1.1
   oxaloacetate + L-glutamate <=> 2-oxoglutarate + L-aspartate(1-)  (intracellular)
   Genes: XF2396

14. (S)-malate:NADP+ oxidoreductase, EC 1.1.1.299, 1.1.1.82
   H(+) + oxaloacetate + NADPH <=> NADP(+) + (S)-malate  (intracellular)
   Genes: XF1211

15. D-Fructose-1,6-bisphosphate 1-phosphohydrolase, EC 3.1.3.11
   H2O + D-fructofuranose 1,6-bisphosphate(4-) <=> beta-D-fructofuranose 6-phosphate(2-) + phosphate  (intracellular)
   Genes: XF0274

16. Sedoheptulose 1,7-bisphosphate D-glyceraldehyde-3-phosphate-lyase, EC 4.1.2.-, 4.1.2.13
   D-erythrose 4-phosphate(2-) + glycerone phosphate <=> sedoheptulose 1,7-bisphosphate(4-)  (intracellular)
   Genes: XF0826

17. ATP:3-phospho-D-glycerate 1-phosphotransferase, EC 2.7.2.3
   3-phosphonato-D-glyceroyl phosphate(4-) + ADP <=> 3-phospho-D-glycerate + ATP  (intracellular)
   Genes: XF0823

Genes: XF0826, XF0457, XF0303, XF0823, XF1211, XF1936, XF2015, XF0208, XF2396, XF0977, XF0274

Subsystem: Carbon fixation in photosynthetic organisms